One subsystem of coefficient_update (AzizBenA/iABA974_SoF1_GEM), a genome-scale metabolic model of an organism or community that the file does not name: 5 reactions and 4 genes.
The model file names no subsystems; reactions are grouped by the subsystem or pathway that their identifiers have in BiGG, VMH, KEGG or MetaCyc, so a group may be only a fragment of its pathway.

1. Homogentisateoxygen 1 2 oxidoreductase  decyclizing, EC 1.13.11.5
   Homogentisate + O2 => 4 Maleylacetoacetate + H+  (cytosol)

2. Maleylacetoacetate isomerase, EC 5.2.1.2
   4 Maleylacetoacetate => 4 Fumarylacetoacetate  (cytosol)

3. Fumarylacetoacetase, EC 3.7.1.2
   4 Fumarylacetoacetate + H2O => Acetoacetate + Fumarate + H+  (cytosol)

4. 2-hydroxyhepta-2,4-diene-1,7-dioate isomerase
   2-Hydroxyhepta-2-4-dienedioate <=> 2-Oxohept-3-ene-1,7-dioate  (cytosol)
   Genes: AAFOLC_07215 or AAFOLC_08715 or AAFOLC_16100

5. 2-oxo-hept-3-ene-1,7-dioate hydratase, EC 4.2.1.-
   2-Oxohept-3-ene-1,7-dioate + H2O => 2,4-Dihydroxyhept-2-enedioate  (cytosol)
   Genes: AAFOLC_18640

Genes: AAFOLC_07215, AAFOLC_08715, AAFOLC_16100, AAFOLC_18640

Subsystem: Tyrosine metabolism